GCA_000024265.1 (dienerlab/2026_strain_course): L-asparagine degradation I
Organism: an organism or community that the file does not name
4 reactions and 1 gene.

1. L-Glutamine amidohydrolase, EC 3.5.1.38, 3.5.1.1
   H2O + L-Glutamine => NH3 + L-Glutamate  (cytosol)
   Genes: CP001726_1_757

2. L-Asparagine amidohydrolase, EC 3.5.1.38, 3.5.1.1
   H2O + L-Asparagine => NH3 + L-Aspartate  (cytosol)
   Genes: CP001726_1_757

3. L-Aspartate ammonia-lyase, EC 3.5.1.38, 3.5.1.1
   L-Aspartate => NH3 + Fumarate  (cytosol)
   Genes: CP001726_1_757

4. D-Glutamine amidohydrolase, EC 3.5.1.38, 3.5.1.1
   H2O + D-Glutamine => NH3 + D-Glutamate  (cytosol)
   Genes: CP001726_1_757